SGB_021 (petemeng/metagenomics-best-practices): indole-3-acetate biosynthesis III (bacteria)
Organism: an organism or community that the file does not name
8 reactions and 1 gene.

1. Acetamide amidohydrolase (rxn00231_c0), EC 3.5.1.4
   H2O + Acetamide → NH3 + Acetate  (cytosol)
   Genes: SGB_021__k141_3160_7
   KEGG R00321; MetaNetX MNXR95815

2. 2-phenylacetamide amidohydrolase (rxn01843_c0), EC 3.5.1.4
   H2O + H+ + 2-Phenylacetamide → NH3 + PACT  (cytosol)
   Genes: SGB_021__k141_3160_7
   KEGG R02540; MetaNetX MNXR95813

3. Indole-3-acetamide amidohydrolase (rxn02222_c0), EC 3.5.1.4
   H2O + Indole-3-acetamide → NH3 + Indoleacetate  (cytosol)
   Genes: SGB_021__k141_3160_7
   KEGG R03096; MetaNetX MNXR95814

4. 4-Guanidinobutanamide amidohydrolase (rxn02275_c0), EC 3.5.1.4
   H2O + 4-Guanidinobutanamide → NH3 + 4-Guanidinobutanoate  (cytosol)
   Genes: SGB_021__k141_3160_7
   KEGG R03180; MetaNetX MNXR95812

5. AMID5 (rxn03839_c0), EC 3.5.1.4
   H2O + Acrylamide → NH3 + Acrylate  (cytosol)
   Genes: SGB_021__k141_3160_7
   KEGG R05551; MetaNetX MNXR95816

6. Acylamide aminohydrolase (rxn03869_c0), EC 3.5.1.4
   H2O + Benzamide → NH3 + Benzoate  (cytosol)
   Genes: SGB_021__k141_3160_7
   KEGG R05590; MetaNetX MNXR109702

7. Monocarboxylic acid amide amidohydrolase (rxn06522_c0), EC 3.5.1.4
   H2O + Monocarboxylic acid amide → NH3 + Carboxylic acid  (cytosol)
   Genes: SGB_021__k141_3160_7
   KEGG R03909; MetaNetX MNXR108518

8. Nicotinamidase (rxn38279_c0), EC 3.5.1.4
   H2O + Nicotinamide → NH3 + Niacin  (cytosol)
   Genes: SGB_021__k141_3160_7